Path2Models BMID000000142581: Sulfur metabolism
Organism: Listeria monocytogenes SLCC2372
2 reactions and 2 genes.
The model assigns no subsystems; reactions are grouped by the KEGG pathway of their KEGG reaction, so a group may be only a fragment of its pathway. Arrows are two-way because the pipeline did not curate directions.

- acetate + L-cysteine zwitterion ⇌ O-acetyl-L-serine zwitterion + hydrogen sulfide in the intracellular. O3-acetyl-L-serine:hydrogen-sulfide 2-amino-2-carboxyethyltransferase (EC 2.5.1.47, 2.5.1.49, 2.5.1.65, 4.2.99.8), encoded by LMOSLCC2372_0224.
- CoA + O-acetyl-L-serine zwitterion ⇌ acetyl-CoA(4-) + L-serine in the intracellular. acetyl-CoA:L-serine O-acetyltransferase (EC 2.3.1.30), encoded by LMOSLCC2372_0240.